One subsystem of KBase model GCF_001431725.1, a genome-scale metabolic model of Halomonas huangheensis: 10 reactions and 8 genes.
The model file names no subsystems; reactions are grouped by the subsystem or pathway that their identifiers have in BiGG, VMH, KEGG or MetaCyc, so a group may be only a fragment of its pathway.

1. N6-Acetyl-LL-2,6-diaminoheptanedioate amidohydrolase, EC 3.5.1.47
   H2O + N-acetyl-LL-2,6-diaminopimelate <=> Acetate + LL-2,6-Diaminopimelate  (cytosol)
   Genes: AR456_RS07065

2. LL-2,6-Diaminoheptanedioate 2-epimerase, EC 5.1.1.7
   LL-2,6-Diaminopimelate <=> meso-2,6-Diaminopimelate  (cytosol)
   Genes: AR456_RS00930

3. UDP-N-acetylmuramoyl-L-alanyl-D-glutamate:(L)-meso-2,6-diaminoheptanedioate gamma-ligase (ADP-forming), EC 6.3.2.13
   ATP + meso-2,6-Diaminopimelate + UDP-N-acetylmuramoyl-L-alanyl-D-glutamate => ADP + Phosphate + H+ + UDP-N-acetylmuramoyl-L-alanyl-D-gamma-glutamyl-meso-2-6-diaminopimelate  (cytosol)
   Genes: AR456_RS07465

4. UDP-N-acetylmuramoyl-L-alanyl-D-glutamyl-meso-2,6-diaminoheptanedioate:D-alanyl-D-alanine ligase(ADP-forming), EC 6.3.2.10, 6.3.2.15
   ATP + Ala-Ala + UDP-N-acetylmuramoyl-L-alanyl-D-gamma-glutamyl-meso-2-6-diaminopimelate => ADP + Phosphate + H+ + UDP-N-acetylmuramoyl-L-alanyl-D-glutamyl-6-carboxy-L-lysyl-D-alanyl- D-alanine  (cytosol)

5. meso-2,6-diaminoheptanedioate carboxy-lyase (L-lysine-forming), EC 4.1.1.20
   H+ + meso-2,6-Diaminopimelate => CO2 + L-Lysine  (cytosol)
   Genes: AR456_RS16640 and AR456_RS00935

6. N-Succinyl-LL-2,6-diaminoheptanedioate amidohydrolase, EC 3.5.1.18
   H2O + N-Succinyl-L-2,6-diaminopimelate <=> Succinate + LL-2,6-Diaminopimelate  (cytosol)
   Genes: AR456_RS02745

7. rxn03012, EC 3.5.99.-
   L-2-Amino-6-oxopimelate => H2O + H+ + tetrahydrodipicolinate  (cytosol)

8. Succinyl-CoA:2,3,4,5-tetrahydropyridine-2,6-dicarboxylate N-succinyltransferase, EC 2.3.1.117
   H2O + Succinyl-CoA + tetrahydrodipicolinate <=> CoA + N-Succinyl-L-2-amino-6-oxopimelate  (cytosol)
   Genes: AR456_RS02750

9. N-Succinyl-L-2,6-diaminoheptanedioate:2-oxoglutarate amino-transferase, EC 2.6.1.17
   2-Oxoglutarate + N-Succinyl-L-2,6-diaminopimelate <=> L-Glutamate + N-Succinyl-L-2-amino-6-oxopimelate  (cytosol)
   Genes: AR456_RS16220

10. 2,3,4,5-Tetrahydrodipicolinate:NADP+ oxidoreductase, EC 1.3.1.26
   NADPH + H+ + Dihydrodipicolinate => NADP + tetrahydrodipicolinate  (cytosol)

Genes: AR456_RS00930, AR456_RS07065, AR456_RS07465, AR456_RS16640, AR456_RS00935, AR456_RS16220, AR456_RS02750, AR456_RS02745

Subsystem: Lysine biosynthesis